bsubtilis (hollowjellyfish0405/GEM-Analysis-gapseq-AlphaGEM-Zebrafish): 4-amino-2-methyl-5-diphosphomethylpyrimidine biosynthesis
Organism: an organism or community that the file does not name
3 reactions and 3 genes.

1. 4-amino-2-methyl-5-phosphomethylpyrimidine synthetase, EC 4.1.99.17
   H2O + NAD + AIR -> 4 H+ + NADH + 2 Formate + 4-Amino-5-phosphomethyl-2-methylpyrimidine  (cytosol)
   Genes: sp_P45740_P45740

2. ATP:4-amino-2-methyl-5-phosphomethylpyrimidine phosphotransferase, EC 2.7.4.7
   H+ + ATP + 4-Amino-5-phosphomethyl-2-methylpyrimidine <-> ADP + 4-Amino-2-methyl-5-diphosphomethylpyrimidine  (cytosol)
   Genes: sp_O31620_O31620 or sp_P39610_P39610

3. thiC (gene name), EC 4.1.99.17
   S-Adenosyl-L-methionine + AIR -> 2 H+ + Formate + L-Methionine + CO + 4-Amino-5-phosphomethyl-2-methylpyrimidine + 5'-Deoxyadenosine  (cytosol)
   Genes: sp_P45740_P45740

Genes: sp_O31620_O31620, sp_P39610_P39610, sp_P45740_P45740